One subsystem of Model Exported from COBRA Toolbox (emilpaulitz/PCM), a genome-scale metabolic model of an organism or community that the file does not name: 7 reactions and 107 genes (part 4 of 19).

(continued) AtCg00570 and AtCg00580 and AtCg00690 and AtCg00700) or (ATTaz_0_CG10190 and ATTaz_0_CG10250 and ATTaz_0_CG10360 and ATTaz_0_CG10570 and ATTaz_0_CG10700 and ATTaz_0_1G42060 and ATTaz_0_1G59500 and ATTaz_0_1G70150 and ATTaz_0_2G13910 and ATTaz_0_2G29660 and ATTaz_0_2G29860 and ATTaz_0_3G30370 and ATTaz_0_4G28460 and ATTaz_0_5G64940 and AtCg00070 and AtCg00080 and AtCg00220 and AtCg00300 and AtCg00550 and AtCg00560 and AtCg00570 and AtCg00580 and AtCg00690 and AtCg00700) or (ATTaz_0_CG10190 and ATTaz_0_CG10250 and ATTaz_0_CG10360 and ATTaz_0_CG10560 and ATTaz_0_CG10710 and ATTaz_0_1G42060 and ATTaz_0_1G59500 and ATTaz_0_1G70150 and ATTaz_0_2G13910 and ATTaz_0_2G29660 and ATTaz_0_2G29860 and ATTaz_0_3G30370 and ATTaz_0_4G28460 and ATTaz_0_5G64940 and AtCg00070 and AtCg00080 and AtCg00220 and AtCg00300 and AtCg00550 and AtCg00560 and AtCg00570 and AtCg00580 and AtCg00690 and AtCg00700) or (ATTaz_0_CG10050 and ATTaz_0_CG10250 and ATTaz_0_CG10360 and ATTaz_0_CG10700 and ATTaz_0_CG10710 and ATTaz_0_1G42060 and ATTaz_0_1G59500 and ATTaz_0_1G70150 and ATTaz_0_2G13910 and ATTaz_0_2G29660 and ATTaz_0_2G29860 and ATTaz_0_3G30370 and ATTaz_0_4G28460 and ATTaz_0_5G64940 and AtCg00070 and AtCg00080 and AtCg00220 and AtCg00300 and AtCg00550 and AtCg00560 and AtCg00570 and AtCg00580 and AtCg00690 and AtCg00700) or (ATTaz_0_CG10110 and ATTaz_0_CG10310 and ATTaz_0_CG10360 and ATTaz_0_CG10570 and ATTaz_0_CG10700 and ATTaz_0_1G42060 and ATTaz_0_1G59500 and ATTaz_0_1G70150 and ATTaz_0_2G13910 and ATTaz_0_2G29660 and ATTaz_0_2G29860 and ATTaz_0_3G30370 and ATTaz_0_4G28460 and ATTaz_0_5G64940 and AtCg00070 and AtCg00080 and AtCg00220 and AtCg00300 and AtCg00550 and AtCg00560 and AtCg00570 and AtCg00580 and AtCg00690 and AtCg00700) or (ATTaz_0_CG10110 and ATTaz_0_CG10310 and ATTaz_0_CG10360 and ATTaz_0_CG10560 and ATTaz_0_CG10710 and ATTaz_0_1G42060 and ATTaz_0_1G59500 and ATTaz_0_1G70150 and ATTaz_0_2G13910 and ATTaz_0_2G29660 and ATTaz_0_2G29860 and ATTaz_0_3G30370 and ATTaz_0_4G28460 and ATTaz_0_5G64940 and AtCg00070 and AtCg00080 and AtCg00220 and AtCg00300 and AtCg00550 and AtCg00560 and AtCg00570 and AtCg00580 and AtCg00690 and AtCg00700) or (ATTaz_0_CG10190 and ATTaz_0_CG10310 and ATTaz_0_CG10360 and ATTaz_0_CG10560 and ATTaz_0_CG10570 and ATTaz_0_1G42060 and ATTaz_0_1G59500 and ATTaz_0_1G70150 and ATTaz_0_2G13910 and ATTaz_0_2G29660 and ATTaz_0_2G29860 and ATTaz_0_3G30370 and ATTaz_0_4G28460 and ATTaz_0_5G64940 and AtCg00070 and AtCg00080 and AtCg00220 and AtCg00300 and AtCg00550 and AtCg00560 and AtCg00570 and AtCg00580 and AtCg00690 and AtCg00700) or (ATTaz_0_CG10110 and ATTaz_0_CG10250 and ATTaz_0_CG10360 and ATTaz_0_CG10570 and ATTaz_0_CG10700 and ATTaz_0_1G42060 and ATTaz_0_1G59500 and ATTaz_0_1G70150 and ATTaz_0_2G13910 and ATTaz_0_2G29660 and ATTaz_0_2G29860 and ATTaz_0_3G30370 and ATTaz_0_4G28460 and ATTaz_0_5G64940 and AtCg00070 and AtCg00080 and AtCg00220 and AtCg00300 and AtCg00550 and AtCg00560 and AtCg00570 and AtCg00580 and AtCg00690 and AtCg00700) or (ATTaz_0_CG10110 and ATTaz_0_CG10250 and ATTaz_0_CG10360 and ATTaz_0_CG10560 and ATTaz_0_CG10710 and ATTaz_0_1G42060 and ATTaz_0_1G59500 and ATTaz_0_1G70150 and ATTaz_0_2G13910 and ATTaz_0_2G29660 and ATTaz_0_2G29860 and ATTaz_0_3G30370 and ATTaz_0_4G28460 and ATTaz_0_5G64940 and AtCg00070 and AtCg00080 and AtCg00220 and AtCg00300 and AtCg00550 and AtCg00560 and AtCg00570 and AtCg00580 and AtCg00690 and AtCg00700) or (ATTaz_0_CG10050 and ATTaz_0_CG10310 and ATTaz_0_CG10360 and ATTaz_0_CG10570 and ATTaz_0_CG10700 and ATTaz_0_1G42060 and ATTaz_0_1G59500 and ATTaz_0_1G70150 and ATTaz_0_2G13910 and ATTaz_0_2G29660 and ATTaz_0_2G29860 and ATTaz_0_3G30370 and ATTaz_0_4G28460 and ATTaz_0_5G64940 and AtCg00070 and AtCg00080 and AtCg00220 and AtCg00300 and AtCg00550 and AtCg00560 and AtCg00570 and AtCg00580 and AtCg00690 and AtCg00700) or (ATTaz_0_CG10050 and ATTaz_0_CG10310 and ATTaz_0_CG10360 and ATTaz_0_CG10560 and ATTaz_0_CG10710 and ATTaz_0_1G42060 and ATTaz_0_1G59500 and ATTaz_0_1G70150 and ATTaz_0_2G13910 and ATTaz_0_2G29660 and ATTaz_0_2G29860 and ATTaz_0_3G30370 and ATTaz_0_4G28460 and ATTaz_0_5G64940 and AtCg00070 and AtCg00080 and AtCg00220 and AtCg00300 and AtCg00550 and AtCg00560 and AtCg00570 and AtCg00580 and AtCg00690 and AtCg00700) or (ATTaz_0_CG10190 and ATTaz_0_CG10250 and ATTaz_0_CG10360 and ATTaz_0_CG10560 and ATTaz_0_CG10570 and ATTaz_0_1G42060 and ATTaz_0_1G59500 and ATTaz_0_1G70150 and ATTaz_0_2G13910 and ATTaz_0_2G29660 and ATTaz_0_2G29860 and ATTaz_0_3G30370 and ATTaz_0_4G28460 and ATTaz_0_5G64940 and AtCg00070 and AtCg00080 and AtCg00220 and AtCg00300 and AtCg00550 and AtCg00560 and AtCg00570 and AtCg00580 and AtCg00690 and AtCg00700) or (ATTaz_0_CG10050 and ATTaz_0_CG10250 and ATTaz_0_CG10360 and ATTaz_0_CG10570 and ATTaz_0_CG10700 and ATTaz_0_1G42060 and ATTaz_0_1G59500 and ATTaz_0_1G70150 and ATTaz_0_2G13910 and ATTaz_0_2G29660 and ATTaz_0_2G29860 and ATTaz_0_3G30370 and ATTaz_0_4G28460 and ATTaz_0_5G64940 and AtCg00070 and AtCg00080 and AtCg00220 and AtCg00300 and AtCg00550 and AtCg00560 and AtCg00570 and AtCg00580 and AtCg00690 and AtCg00700) or (ATTaz_0_CG10050 and ATTaz_0_CG10250 and ATTaz_0_CG10360 and ATTaz_0_CG10560 and ATTaz_0_CG10710 and ATTaz_0_1G42060 and ATTaz_0_1G59500 and ATTaz_0_1G70150 and ATTaz_0_2G13910 and ATTaz_0_2G29660 and ATTaz_0_2G29860 and ATTaz_0_3G30370 and ATTaz_0_4G28460 and ATTaz_0_5G64940 and AtCg00070 and AtCg00080 and AtCg00220 and AtCg00300 and AtCg00550 and AtCg00560 and AtCg00570 and AtCg00580 and AtCg00690 and AtCg00700) or (ATTaz_0_CG10110 and ATTaz_0_CG10310 and ATTaz_0_CG10360 and ATTaz_0_CG10560 and ATTaz_0_CG10570 and ATTaz_0_1G42060 and ATTaz_0_1G59500 and ATTaz_0_1G70150 and ATTaz_0_2G13910 and ATTaz_0_2G29660 and ATTaz_0_2G29860 and ATTaz_0_3G30370 and ATTaz_0_4G28460 and ATTaz_0_5G64940 and AtCg00070 and AtCg00080 and AtCg00220 and AtCg00300 and AtCg00550 and AtCg00560 and AtCg00570 and AtCg00580 and AtCg00690 and AtCg00700) or (ATTaz_0_CG10110 and ATTaz_0_CG10250 and ATTaz_0_CG10360 and ATTaz_0_CG10560 and ATTaz_0_CG10570 and ATTaz_0_1G42060 and ATTaz_0_1G59500 and ATTaz_0_1G70150 and ATTaz_0_2G13910 and ATTaz_0_2G29660 and ATTaz_0_2G29860 and ATTaz_0_3G30370 and ATTaz_0_4G28460 and ATTaz_0_5G64940 and AtCg00070 and AtCg00080 and AtCg00220 and AtCg00300 and AtCg00550 and AtCg00560 and AtCg00570 and AtCg00580 and AtCg00690 and AtCg00700) or (ATTaz_0_CG10050 and ATTaz_0_CG10310 and ATTaz_0_CG10360 and ATTaz_0_CG10560 and ATTaz_0_CG10570 and ATTaz_0_1G42060 and ATTaz_0_1G59500 and ATTaz_0_1G70150 and ATTaz_0_2G13910 and ATTaz_0_2G29660 and ATTaz_0_2G29860 and ATTaz_0_3G30370 and ATTaz_0_4G28460 and ATTaz_0_5G64940 and AtCg00070 and AtCg00080 and AtCg00220 and AtCg00300 and AtCg00550 and AtCg00560 and AtCg00570 and AtCg00580 and AtCg00690 and AtCg00700) or (ATTaz_0_CG10050 and ATTaz_0_CG10250 and ATTaz_0_CG10360 and ATTaz_0_CG10560 and ATTaz_0_CG10570 and ATTaz_0_1G42060 and ATTaz_0_1G59500 and ATTaz_0_1G70150 and ATTaz_0_2G13910 and ATTaz_0_2G29660 and ATTaz_0_2G29860 and ATTaz_0_3G30370 and ATTaz_0_4G28460 and ATTaz_0_5G64940 and AtCg00070 and AtCg00080 and AtCg00220 and AtCg00300 and AtCg00550 and AtCg00560 and AtCg00570 and AtCg00580 and AtCg00690 and AtCg00700) or (ATTaz_0_CG10310 and ATTaz_0_CG10360 and ATTaz_0_CG10990 and ATTaz_0_CG11080 and ATTaz_0_CG11200 and ATTaz_0_1G42060 and ATTaz_0_1G59500 and ATTaz_0_1G70150 and ATTaz_0_2G13910 and ATTaz_0_2G29660 and ATTaz_0_2G29860 and ATTaz_0_3G30370 and ATTaz_0_4G14310 and ATTaz_0_5G64940 and AtCg00070 and AtCg00080 and AtCg00220 and AtCg00300 and AtCg00550 and AtCg00560 and AtCg00570 and AtCg00580 and AtCg00690 and AtCg00700) or (ATTaz_0_CG10250 and ATTaz_0_CG10360 and ATTaz_0_CG10990 and ATTaz_0_CG11080 and ATTaz_0_CG11200 and ATTaz_0_1G42060 and ATTaz_0_1G59500 and ATTaz_0_1G70150 and ATTaz_0_2G13910 and ATTaz_0_2G29660 and ATTaz_0_2G29860 and ATTaz_0_3G30370 and ATTaz_0_4G14310 and ATTaz_0_5G64940 and AtCg00070 and AtCg00080 and AtCg00220 and AtCg00300 and AtCg00550 and AtCg00560 and AtCg00570 and AtCg00580 and AtCg00690 and AtCg00700) or (ATTaz_0_CG10310 and ATTaz_0_CG10360 and ATTaz_0_CG10990 and ATTaz_0_CG11000 and ATTaz_0_CG11200 and ATTaz_0_1G42060 and ATTaz_0_1G59500 and ATTaz_0_1G70150 and ATTaz_0_2G13910 and ATTaz_0_2G29660 and ATTaz_0_2G29860 and ATTaz_0_3G30370 and ATTaz_0_4G14310 and ATTaz_0_5G64940 and AtCg00070 and AtCg00080 and AtCg00220 and AtCg00300 and AtCg00550 and AtCg00560 and AtCg00570 and AtCg00580 and AtCg00690 and AtCg00700) or (ATTaz_0_CG10310 and ATTaz_0_CG10360 and ATTaz_0_CG10850 and ATTaz_0_CG11080 and ATTaz_0_CG11200 and ATTaz_0_1G42060 and ATTaz_0_1G59500 and ATTaz_0_1G70150 and ATTaz_0_2G13910 and ATTaz_0_2G29660 and ATTaz_0_2G29860 and ATTaz_0_3G30370 and ATTaz_0_4G14310 and ATTaz_0_5G64940 and AtCg00070 and AtCg00080 and AtCg00220 and AtCg00300 and AtCg00550 and AtCg00560 and AtCg00570 and AtCg00580 and AtCg00690 and AtCg00700) or (ATTaz_0_CG10250 and ATTaz_0_CG10360 and ATTaz_0_CG10990 and ATTaz_0_CG11000 and ATTaz_0_CG11200 and ATTaz_0_1G42060 and ATTaz_0_1G59500 and ATTaz_0_1G70150 and ATTaz_0_2G13910 and ATTaz_0_2G29660 and ATTaz_0_2G29860 and ATTaz_0_3G30370 and ATTaz_0_4G14310 and ATTaz_0_5G64940 and AtCg00070 and AtCg00080 and AtCg00220 and AtCg00300 and AtCg00550 and AtCg00560 and AtCg00570 and AtCg00580 and AtCg00690 and AtCg00700) or (ATTaz_0_CG10250 and ATTaz_0_CG10360 and ATTaz_0_CG10850 and ATTaz_0_CG11080 and ATTaz_0_CG11200 and ATTaz_0_1G42060 and ATTaz_0_1G59500 and ATTaz_0_1G70150 and ATTaz_0_2G13910 and ATTaz_0_2G29660 and ATTaz_0_2G29860 and ATTaz_0_3G30370 and ATTaz_0_4G14310 and ATTaz_0_5G64940 and AtCg00070 and AtCg00080 and AtCg00220 and AtCg00300 and AtCg00550 and AtCg00560 and AtCg00570 and AtCg00580 and AtCg00690 and AtCg00700) or (ATTaz_0_CG10310 and ATTaz_0_CG10360 and ATTaz_0_CG10860 and ATTaz_0_CG10990 and ATTaz_0_CG11200 and ATTaz_0_1G42060 and ATTaz_0_1G59500 and ATTaz_0_1G70150 and ATTaz_0_2G13910 and ATTaz_0_2G29660 and ATTaz_0_2G29860 and ATTaz_0_3G30370 and ATTaz_0_4G14310 and ATTaz_0_5G64940 and AtCg00070 and AtCg00080 and AtCg00220 and AtCg00300 and AtCg00550 and AtCg00560 and AtCg00570 and AtCg00580 and AtCg00690 and AtCg00700) or (ATTaz_0_CG10310 and ATTaz_0_CG10360 and ATTaz_0_CG10850 and ATTaz_0_CG11000 and ATTaz_0_CG11200 and ATTaz_0_1G42060 and ATTaz_0_1G59500 and ATTaz_0_1G70150 and ATTaz_0_2G13910 and ATTaz_0_2G29660 and ATTaz_0_2G29860 and ATTaz_0_3G30370 and ATTaz_0_4G14310 and ATTaz_0_5G64940 and AtCg00070 and AtCg00080 and AtCg00220 and AtCg00300 and AtCg00550 and AtCg00560 and AtCg00570 and AtCg00580 and AtCg00690 and AtCg00700) or (ATTaz_0_CG10250 and ATTaz_0_CG10360 and ATTaz_0_CG10860 and ATTaz_0_CG10990 and ATTaz_0_CG11200 and ATTaz_0_1G42060 and ATTaz_0_1G59500 and ATTaz_0_1G70150 and ATTaz_0_2G13910 and ATTaz_0_2G29660 and ATTaz_0_2G29860 and ATTaz_0_3G30370 and ATTaz_0_4G14310 and ATTaz_0_5G64940 and AtCg00070 and AtCg00080 and AtCg00220 and AtCg00300 and AtCg00550 and AtCg00560 and AtCg00570 and AtCg00580 and AtCg00690 and AtCg00700) or (ATTaz_0_CG10250 and ATTaz_0_CG10360 and ATTaz_0_CG10850 and ATTaz_0_CG11000 and ATTaz_0_CG11200 and ATTaz_0_1G42060 and ATTaz_0_1G59500 and ATTaz_0_1G70150 and ATTaz_0_2G13910 and ATTaz_0_2G29660 and ATTaz_0_2G29860 and ATTaz_0_3G30370 and ATTaz_0_4G14310 and ATTaz_0_5G64940 and AtCg00070 and AtCg00080 and AtCg00220 and AtCg00300 and AtCg00550 and AtCg00560 and AtCg00570 and AtCg00580 and AtCg00690 and AtCg00700) or (ATTaz_0_CG10310 and ATTaz_0_CG10360 and ATTaz_0_CG10700 and ATTaz_0_CG11080 and ATTaz_0_CG11200 and ATTaz_0_1G42060 and ATTaz_0_1G59500 and ATTaz_0_1G70150 and ATTaz_0_2G13910 and ATTaz_0_2G29660 and ATTaz_0_2G29860 and ATTaz_0_3G30370 and ATTaz_0_4G14310 and ATTaz_0_5G64940 and AtCg00070 and AtCg00080 and AtCg00220 and AtCg00300 and AtCg00550 and AtCg00560 and AtCg00570 and AtCg00580 and AtCg00690 and AtCg00700) or (ATTaz_0_CG10250 and ATTaz_0_CG10360 and ATTaz_0_CG10700 and ATTaz_0_CG11080 and ATTaz_0_CG11200 and ATTaz_0_1G42060 and ATTaz_0_1G59500 and ATTaz_0_1G70150 and ATTaz_0_2G13910 and ATTaz_0_2G29660 and ATTaz_0_2G29860 and ATTaz_0_3G30370 and ATTaz_0_4G14310 and ATTaz_0_5G64940 and AtCg00070 and AtCg00080 and AtCg00220 and AtCg00300 and AtCg00550 and AtCg00560 and AtCg00570 and AtCg00580 and AtCg00690 and AtCg00700) or (ATTaz_0_CG10310 and ATTaz_0_CG10360 and ATTaz_0_CG10850 and ATTaz_0_CG10860 and ATTaz_0_CG11200 and ATTaz_0_1G42060 and ATTaz_0_1G59500 and ATTaz_0_1G70150 and ATTaz_0_2G13910 and ATTaz_0_2G29660 and ATTaz_0_2G29860 and ATTaz_0_3G30370 and ATTaz_0_4G14310 and ATTaz_0_5G64940 and AtCg00070 and AtCg00080 and AtCg00220 and AtCg00300 and AtCg00550 and AtCg00560 and AtCg00570 and AtCg00580 and AtCg00690 and AtCg00700) or (ATTaz_0_CG10310 and ATTaz_0_CG10360 and ATTaz_0_CG10710 and ATTaz_0_CG10990 and ATTaz_0_CG11200 and ATTaz_0_1G42060 and ATTaz_0_1G59500 and ATTaz_0_1G70150 and ATTaz_0_2G13910 and ATTaz_0_2G29660 and ATTaz_0_2G29860 and ATTaz_0_3G30370 and ATTaz_0_4G14310 and ATTaz_0_5G64940 and AtCg00070 and AtCg00080 and AtCg00220 and AtCg00300 and AtCg00550 and AtCg00560 and AtCg00570 and AtCg00580 and AtCg00690 and AtCg00700) or (ATTaz_0_CG10310 and ATTaz_0_CG10360 and ATTaz_0_CG10700 and ATTaz_0_CG11000 and ATTaz_0_CG11200 and ATTaz_0_1G42060 and ATTaz_0_1G59500 and ATTaz_0_1G70150 and ATTaz_0_2G13910 and ATTaz_0_2G29660 and ATTaz_0_2G29860 and ATTaz_0_3G30370 and ATTaz_0_4G14310 and ATTaz_0_5G64940 and AtCg00070 and AtCg00080 and AtCg00220 and AtCg00300 and AtCg00550 and AtCg00560 and AtCg00570 and AtCg00580 and AtCg00690 and AtCg00700) or (ATTaz_0_CG10250 and ATTaz_0_CG10360 and ATTaz_0_CG10850 and ATTaz_0_CG10860 and ATTaz_0_CG11200 and ATTaz_0_1G42060 and ATTaz_0_1G59500 and ATTaz_0_1G70150 and ATTaz_0_2G13910 and ATTaz_0_2G29660 and ATTaz_0_2G29860 and ATTaz_0_3G30370 and ATTaz_0_4G14310 and ATTaz_0_5G64940 and AtCg00070 and AtCg00080 and AtCg00220 and AtCg00300 and AtCg00550 and AtCg00560 and AtCg00570 and AtCg00580 and AtCg00690 and AtCg00700) or (ATTaz_0_CG10310 and ATTaz_0_CG10360 and ATTaz_0_CG10560 and ATTaz_0_CG11080 and ATTaz_0_CG11200 and ATTaz_0_1G42060 and ATTaz_0_1G59500 and ATTaz_0_1G70150 and ATTaz_0_2G13910 and ATTaz_0_2G29660 and ATTaz_0_2G29860 and ATTaz_0_3G30370 and ATTaz_0_4G14310 and ATTaz_0_5G64940 and AtCg00070 and AtCg00080 and AtCg00220 and AtCg00300 and AtCg00550 and AtCg00560 and AtCg00570 and AtCg00580 and AtCg00690 and AtCg00700) or (ATTaz_0_CG10250 and ATTaz_0_CG10360 and ATTaz_0_CG10710 and ATTaz_0_CG10990 and ATTaz_0_CG11200 and ATTaz_0_1G42060 and ATTaz_0_1G59500 and ATTaz_0_1G70150 and ATTaz_0_2G13910 and ATTaz_0_2G29660 and ATTaz_0_2G29860 and ATTaz_0_3G30370 and ATTaz_0_4G14310 and ATTaz_0_5G64940 and AtCg00070 and AtCg00080 and AtCg00220 and AtCg00300 and AtCg00550 and AtCg00560 and AtCg00570 and AtCg00580 and AtCg00690 and AtCg00700) or (ATTaz_0_CG10250 and ATTaz_0_CG10360 and ATTaz_0_CG10700 and ATTaz_0_CG11000 and ATTaz_0_CG11200 and ATTaz_0_1G42060 and ATTaz_0_1G59500 and ATTaz_0_1G70150 and ATTaz_0_2G13910 and ATTaz_0_2G29660 and ATTaz_0_2G29860 and ATTaz_0_3G30370 and ATTaz_0_4G14310 and ATTaz_0_5G64940 and AtCg00070 and AtCg00080 and AtCg00220 and AtCg00300 and AtCg00550 and AtCg00560 and AtCg00570 and AtCg00580 and AtCg00690 and AtCg00700) or (ATTaz_0_CG10250 and ATTaz_0_CG10360 and ATTaz_0_CG10560 and ATTaz_0_CG11080 and ATTaz_0_CG11200 and ATTaz_0_1G42060 and ATTaz_0_1G59500 and ATTaz_0_1G70150 and ATTaz_0_2G13910 and ATTaz_0_2G29660 and ATTaz_0_2G29860 and ATTaz_0_3G30370 and ATTaz_0_4G14310 and ATTaz_0_5G64940 and AtCg00070 and AtCg00080 and AtCg00220 and AtCg00300 and AtCg00550 and AtCg00560 and AtCg00570 and AtCg00580 and AtCg00690 and AtCg00700) or (ATTaz_0_CG10310 and ATTaz_0_CG10360 and ATTaz_0_CG10710 and ATTaz_0_CG10850 and ATTaz_0_CG11200 and ATTaz_0_1G42060 and ATTaz_0_1G59500 and ATTaz_0_1G70150 and ATTaz_0_2G13910 and ATTaz_0_2G29660 and ATTaz_0_2G29860 and ATTaz_0_3G30370 and ATTaz_0_4G14310 and ATTaz_0_5G64940 and AtCg00070 and AtCg00080 and AtCg00220 and AtCg00300 and AtCg00550 and AtCg00560 and AtCg00570 and AtCg00580 and AtCg00690 and AtCg00700) or (ATTaz_0_CG10310 and ATTaz_0_CG10360 and ATTaz_0_CG10700 and ATTaz_0_CG10860 and ATTaz_0_CG11200 and ATTaz_0_1G42060 and ATTaz_0_1G59500 and ATTaz_0_1G70150 and ATTaz_0_2G13910 and ATTaz_0_2G29660 and ATTaz_0_2G29860 and ATTaz_0_3G30370 and ATTaz_0_4G14310 and ATTaz_0_5G64940 and AtCg00070 and AtCg00080 and AtCg00220 and AtCg00300 and AtCg00550 and AtCg00560 and AtCg00570 and AtCg00580 and AtCg00690 and AtCg00700) or (ATTaz_0_CG10310 and ATTaz_0_CG10360 and ATTaz_0_CG10570 and ATTaz_0_CG10990 and ATTaz_0_CG11200 and ATTaz_0_1G42060 and ATTaz_0_1G59500 and ATTaz_0_1G70150 and ATTaz_0_2G13910 and ATTaz_0_2G29660 and ATTaz_0_2G29860 and ATTaz_0_3G30370 and ATTaz_0_4G14310 and ATTaz_0_5G64940 and AtCg00070 and AtCg00080 and AtCg00220 and AtCg00300 and AtCg00550 and AtCg00560 and AtCg00570 and AtCg00580 and AtCg00690 and AtCg00700) or (ATTaz_0_CG10310 and ATTaz_0_CG10360 and ATTaz_0_CG10560 and ATTaz_0_CG11000 and ATTaz_0_CG11200 and ATTaz_0_1G42060 and ATTaz_0_1G59500 and ATTaz_0_1G70150 and ATTaz_0_2G13910 and ATTaz_0_2G29660 and ATTaz_0_2G29860 and ATTaz_0_3G30370 and ATTaz_0_4G14310 and ATTaz_0_5G64940 and AtCg00070 and AtCg00080 and AtCg00220 and AtCg00300 and AtCg00550 and AtCg00560 and AtCg00570 and AtCg00580 and AtCg00690 and AtCg00700) or (ATTaz_0_CG10250 and ATTaz_0_CG10360 and ATTaz_0_CG10710 and ATTaz_0_CG10850 and ATTaz_0_CG11200 and ATTaz_0_1G42060 and ATTaz_0_1G59500 and ATTaz_0_1G70150 and ATTaz_0_2G13910 and ATTaz_0_2G29660 and ATTaz_0_2G29860 and ATTaz_0_3G30370 and ATTaz_0_4G14310 and ATTaz_0_5G64940 and AtCg00070 and AtCg00080 and AtCg00220 and AtCg00300 and AtCg00550 and AtCg00560 and AtCg00570 and AtCg00580 and AtCg00690 and AtCg00700) or (ATTaz_0_CG10250 and ATTaz_0_CG10360 and ATTaz_0_CG10700 and ATTaz_0_CG10860 and ATTaz_0_CG11200 and ATTaz_0_1G42060 and ATTaz_0_1G59500 and ATTaz_0_1G70150 and ATTaz_0_2G13910 and ATTaz_0_2G29660 and ATTaz_0_2G29860 and ATTaz_0_3G30370 and ATTaz_0_4G14310 and ATTaz_0_5G64940 and AtCg00070 and AtCg00080 and AtCg00220 and AtCg00300 and AtCg00550 and AtCg00560 and AtCg00570 and AtCg00580 and AtCg00690 and AtCg00700) or (ATTaz_0_CG10250 and ATTaz_0_CG10360 and ATTaz_0_CG10570 and ATTaz_0_CG10990 and ATTaz_0_CG11200 and ATTaz_0_1G42060 and ATTaz_0_1G59500 and ATTaz_0_1G70150 and ATTaz_0_2G13910 and ATTaz_0_2G29660 and ATTaz_0_2G29860 and ATTaz_0_3G30370 and ATTaz_0_4G14310 and ATTaz_0_5G64940 and AtCg00070 and AtCg00080 and AtCg00220 and AtCg00300 and AtCg00550 and AtCg00560 and AtCg00570 and AtCg00580 and AtCg00690 and AtCg00700) or (ATTaz_0_CG10250 and ATTaz_0_CG10360 and ATTaz_0_CG10560 and ATTaz_0_CG11000 and ATTaz_0_CG11200 and ATTaz_0_1G42060 and ATTaz_0_1G59500 and ATTaz_0_1G70150 and ATTaz_0_2G13910 and ATTaz_0_2G29660 and ATTaz_0_2G29860 and ATTaz_0_3G30370 and ATTaz_0_4G14310 and ATTaz_0_5G64940 and AtCg00070 and AtCg00080 and AtCg00220 and AtCg00300 and AtCg00550 and AtCg00560 and AtCg00570 and AtCg00580 and AtCg00690 and AtCg00700) or (ATTaz_0_CG10310 and ATTaz_0_CG10360 and ATTaz_0_CG10570 and ATTaz_0_CG10850 and ATTaz_0_CG11200 and ATTaz_0_1G42060 and ATTaz_0_1G59500 and ATTaz_0_1G70150 and ATTaz_0_2G13910 and ATTaz_0_2G29660 and ATTaz_0_2G29860 and ATTaz_0_3G30370 and ATTaz_0_4G14310 and ATTaz_0_5G64940 and AtCg00070 and AtCg00080 and AtCg00220 and AtCg00300 and AtCg00550 and AtCg00560 and AtCg00570 and AtCg00580 and AtCg00690 and AtCg00700) or (ATTaz_0_CG10310 and ATTaz_0_CG10360 and ATTaz_0_CG10560 and ATTaz_0_CG10860 and ATTaz_0_CG11200 and ATTaz_0_1G42060 and ATTaz_0_1G59500 and ATTaz_0_1G70150 and ATTaz_0_2G13910 and ATTaz_0_2G29660 and ATTaz_0_2G29860 and ATTaz_0_3G30370 and ATTaz_0_4G14310 and ATTaz_0_5G64940 and AtCg00070 and AtCg00080 and AtCg00220 and AtCg00300 and AtCg00550 and AtCg00560 and AtCg00570 and AtCg00580 and AtCg00690 and AtCg00700) or (ATTaz_0_CG10310 and ATTaz_0_CG10360 and ATTaz_0_CG10700 and ATTaz_0_CG10710 and ATTaz_0_CG11200 and ATTaz_0_1G42060 and ATTaz_0_1G59500 and ATTaz_0_1G70150 and ATTaz_0_2G13910 and ATTaz_0_2G29660 and ATTaz_0_2G29860 and ATTaz_0_3G30370 and ATTaz_0_4G14310 and ATTaz_0_5G64940 and AtCg00070 and AtCg00080 and AtCg00220 and AtCg00300 and AtCg00550 and AtCg00560 and AtCg00570 and AtCg00580 and AtCg00690 and AtCg00700) or (ATTaz_0_CG10250 and ATTaz_0_CG10360 and ATTaz_0_CG10570 and ATTaz_0_CG10850 and ATTaz_0_CG11200 and ATTaz_0_1G42060 and ATTaz_0_1G59500 and ATTaz_0_1G70150 and ATTaz_0_2G13910 and ATTaz_0_2G29660 and ATTaz_0_2G29860 and ATTaz_0_3G30370 and ATTaz_0_4G14310 and ATTaz_0_5G64940 and AtCg00070 and AtCg00080 and AtCg00220 and AtCg00300 and AtCg00550 and AtCg00560 and AtCg00570 and AtCg00580 and AtCg00690 and AtCg00700) or (ATTaz_0_CG10250 and ATTaz_0_CG10360 and ATTaz_0_CG10560 and ATTaz_0_CG10860 and ATTaz_0_CG11200 and ATTaz_0_1G42060 and ATTaz_0_1G59500 and ATTaz_0_1G70150 and ATTaz_0_2G13910 and ATTaz_0_2G29660 and ATTaz_0_2G29860 and ATTaz_0_3G30370 and ATTaz_0_4G14310 and ATTaz_0_5G64940 and AtCg00070 and AtCg00080 and AtCg00220 and AtCg00300 and AtCg00550 and AtCg00560 and AtCg00570 and AtCg00580 and AtCg00690 and AtCg00700) or (ATTaz_0_CG10250 and ATTaz_0_CG10360 and ATTaz_0_CG10700 and ATTaz_0_CG10710 and ATTaz_0_CG11200 and ATTaz_0_1G42060 and ATTaz_0_1G59500 and ATTaz_0_1G70150 and ATTaz_0_2G13910 and ATTaz_0_2G29660 and ATTaz_0_2G29860 and ATTaz_0_3G30370 and ATTaz_0_4G14310 and ATTaz_0_5G64940 and AtCg00070 and AtCg00080 and AtCg00220 and AtCg00300 and AtCg00550 and AtCg00560 and AtCg00570 and AtCg00580 and AtCg00690 and AtCg00700) or (ATTaz_0_CG10310 and ATTaz_0_CG10360 and ATTaz_0_CG10570 and ATTaz_0_CG10700 and ATTaz_0_CG11200 and ATTaz_0_1G42060 and ATTaz_0_1G59500 and ATTaz_0_1G70150 and ATTaz_0_2G13910 and ATTaz_0_2G29660 and ATTaz_0_2G29860 and ATTaz_0_3G30370 and ATTaz_0_4G14310 and ATTaz_0_5G64940 and AtCg00070 and AtCg00080 and AtCg00220 and AtCg00300 and AtCg00550 and AtCg00560 and AtCg00570 and AtCg00580 and AtCg00690 and AtCg00700) or (ATTaz_0_CG10310 and ATTaz_0_CG10360 and ATTaz_0_CG10560 and ATTaz_0_CG10710 and ATTaz_0_CG11200 and ATTaz_0_1G42060 and ATTaz_0_1G59500 and ATTaz_0_1G70150 and ATTaz_0_2G13910 and ATTaz_0_2G29660 and ATTaz_0_2G29860 and ATTaz_0_3G30370 and ATTaz_0_4G14310 and ATTaz_0_5G64940 and AtCg00070 and AtCg00080 and AtCg00220 and AtCg00300 and AtCg00550 and AtCg00560 and AtCg00570 and AtCg00580 and AtCg00690 and AtCg00700) or (ATTaz_0_CG10250 and ATTaz_0_CG10360 and ATTaz_0_CG10570 and ATTaz_0_CG10700 and ATTaz_0_CG11200 and ATTaz_0_1G42060 and ATTaz_0_1G59500 and ATTaz_0_1G70150 and ATTaz_0_2G13910 and ATTaz_0_2G29660 and ATTaz_0_2G29860 and ATTaz_0_3G30370 and ATTaz_0_4G14310 and ATTaz_0_5G64940 and AtCg00070 and AtCg00080 and AtCg00220 and AtCg00300 and AtCg00550 and AtCg00560 and AtCg00570 and AtCg00580 and AtCg00690 and AtCg00700) or (ATTaz_0_CG10250 and ATTaz_0_CG10360 and ATTaz_0_CG10560 and ATTaz_0_CG10710 and ATTaz_0_CG11200 and ATTaz_0_1G42060 and ATTaz_0_1G59500 and ATTaz_0_1G70150 and ATTaz_0_2G13910 and ATTaz_0_2G29660 and ATTaz_0_2G29860 and ATTaz_0_3G30370 and ATTaz_0_4G14310 and ATTaz_0_5G64940 and AtCg00070 and AtCg00080 and AtCg00220 and AtCg00300 and AtCg00550 and AtCg00560 and AtCg00570 and AtCg00580 and AtCg00690 and AtCg00700) or (ATTaz_0_CG10310 and ATTaz_0_CG10360 and ATTaz_0_CG10560 and ATTaz_0_CG10570 and ATTaz_0_CG11200 and ATTaz_0_1G42060 and ATTaz_0_1G59500 and ATTaz_0_1G70150 and ATTaz_0_2G13910 and ATTaz_0_2G29660 and ATTaz_0_2G29860 and ATTaz_0_3G30370 and ATTaz_0_4G14310 and ATTaz_0_5G64940 and AtCg00070 and AtCg00080 and AtCg00220 and AtCg00300 and AtCg00550 and AtCg00560 and AtCg00570 and AtCg00580 and AtCg00690 and AtCg00700) or (ATTaz_0_CG10250 and ATTaz_0_CG10360 and ATTaz_0_CG10560 and ATTaz_0_CG10570 and ATTaz_0_CG11200 and ATTaz_0_1G42060 and ATTaz_0_1G59500 and ATTaz_0_1G70150 and ATTaz_0_2G13910 and ATTaz_0_2G29660 and ATTaz_0_2G29860 and ATTaz_0_3G30370 and ATTaz_0_4G14310 and ATTaz_0_5G64940 and AtCg00070 and AtCg00080 and AtCg00220 and AtCg00300 and AtCg00550 and AtCg00560 and AtCg00570 and AtCg00580 and AtCg00690 and AtCg00700) or (ATTaz_0_CG10190 and ATTaz_0_CG10310 and ATTaz_0_CG10360 and ATTaz_0_CG10990 and ATTaz_0_CG11080 and ATTaz_0_1G42060 and ATTaz_0_1G59500 and ATTaz_0_1G70150 and ATTaz_0_2G13910 and ATTaz_0_2G29660 and ATTaz_0_2G29860 and ATTaz_0_3G30370 and ATTaz_0_4G14310 and ATTaz_0_5G64940 and AtCg00070 and AtCg00080 and AtCg00220 and AtCg00300 and AtCg00550 and AtCg00560 and AtCg00570 and AtCg00580 and AtCg00690 and AtCg00700) or (ATTaz_0_CG10190 and ATTaz_0_CG10250 and ATTaz_0_CG10360 and ATTaz_0_CG10990 and ATTaz_0_CG11080 and ATTaz_0_1G42060 and ATTaz_0_1G59500 and ATTaz_0_1G70150 and ATTaz_0_2G13910 and ATTaz_0_2G29660 and ATTaz_0_2G29860 and ATTaz_0_3G30370 and ATTaz_0_4G14310 and ATTaz_0_5G64940 and AtCg00070 and AtCg00080 and AtCg00220 and AtCg00300 and AtCg00550 and AtCg00560 and AtCg00570 and AtCg00580 and AtCg00690 and AtCg00700) or (ATTaz_0_CG10190 and ATTaz_0_CG10310 and ATTaz_0_CG10360 and ATTaz_0_CG10990 and ATTaz_0_CG11000 and ATTaz_0_1G42060 and ATTaz_0_1G59500 and ATTaz_0_1G70150 and ATTaz_0_2G13910 and ATTaz_0_2G29660 and ATTaz_0_2G29860 and ATTaz_0_3G30370 and ATTaz_0_4G14310 and ATTaz_0_5G64940 and AtCg00070 and AtCg00080 and AtCg00220 and AtCg00300 and AtCg00550 and AtCg00560 and AtCg00570 and AtCg00580 and AtCg00690 and AtCg00700) or (ATTaz_0_CG10110 and ATTaz_0_CG10310 and ATTaz_0_CG10360 and ATTaz_0_CG10990 and ATTaz_0_CG11080 and ATTaz_0_1G42060 and ATTaz_0_1G59500 and ATTaz_0_1G70150 and ATTaz_0_2G13910 and ATTaz_0_2G29660 and ATTaz_0_2G29860 and ATTaz_0_3G30370 and ATTaz_0_4G14310 and ATTaz_0_5G64940 and AtCg00070 and AtCg00080 and AtCg00220 and AtCg00300 and AtCg00550 and AtCg00560 and AtCg00570 and AtCg00580 and AtCg00690 and AtCg00700) or (ATTaz_0_CG10190 and ATTaz_0_CG10310 and ATTaz_0_CG10360 and ATTaz_0_CG10850 and ATTaz_0_CG11080 and ATTaz_0_1G42060 and ATTaz_0_1G59500 and ATTaz_0_1G70150 and ATTaz_0_2G13910 and ATTaz_0_2G29660 and ATTaz_0_2G29860 and ATTaz_0_3G30370 and ATTaz_0_4G14310 and ATTaz_0_5G64940 and AtCg00070 and AtCg00080 and AtCg00220 and AtCg00300 and AtCg00550 and AtCg00560 and AtCg00570 and AtCg00580 and AtCg00690 and AtCg00700) or (ATTaz_0_CG10190 and ATTaz_0_CG10250 and ATTaz_0_CG10360 and ATTaz_0_CG10990 and ATTaz_0_CG11000 and ATTaz_0_1G42060 and ATTaz_0_1G59500 and ATTaz_0_1G70150 and ATTaz_0_2G13910 and ATTaz_0_2G29660 and ATTaz_0_2G29860 and ATTaz_0_3G30370 and ATTaz_0_4G14310 and ATTaz_0_5G64940 and AtCg00070 and AtCg00080 and AtCg00220 and AtCg00300 and AtCg00550 and AtCg00560 and AtCg00570 and AtCg00580 and AtCg00690 and AtCg00700) or (ATTaz_0_CG10110 and ATTaz_0_CG10250 and ATTaz_0_CG10360 and ATTaz_0_CG10990 and ATTaz_0_CG11080 and ATTaz_0_1G42060 and ATTaz_0_1G59500 and ATTaz_0_1G70150 and ATTaz_0_2G13910 and ATTaz_0_2G29660 and ATTaz_0_2G29860 and ATTaz_0_3G30370 and ATTaz_0_4G14310 and ATTaz_0_5G64940 and AtCg00070 and AtCg00080 and AtCg00220 and AtCg00300 and AtCg00550 and AtCg00560 and AtCg00570 and AtCg00580 and AtCg00690 and AtCg00700) or (ATTaz_0_CG10050 and ATTaz_0_CG10310 and ATTaz_0_CG10360 and ATTaz_0_CG10990 and ATTaz_0_CG11080 and ATTaz_0_1G42060 and ATTaz_0_1G59500 and ATTaz_0_1G70150 and ATTaz_0_2G13910 and ATTaz_0_2G29660 and ATTaz_0_2G29860 and ATTaz_0_3G30370 and ATTaz_0_4G14310 and ATTaz_0_5G64940 and AtCg00070 and AtCg00080 and AtCg00220 and AtCg00300 and AtCg00550 and AtCg00560 and AtCg00570 and AtCg00580 and AtCg00690 and AtCg00700) or (ATTaz_0_CG10110 and ATTaz_0_CG10310 and ATTaz_0_CG10360 and ATTaz_0_CG10990 and ATTaz_0_CG11000 and ATTaz_0_1G42060 and ATTaz_0_1G59500 and ATTaz_0_1G70150 and ATTaz_0_2G13910 and ATTaz_0_2G29660 and ATTaz_0_2G29860 and ATTaz_0_3G30370 and ATTaz_0_4G14310 and ATTaz_0_5G64940 and AtCg00070 and AtCg00080 and AtCg00220 and AtCg00300 and AtCg00550 and AtCg00560 and AtCg00570 and AtCg00580 and AtCg00690 and AtCg00700) or (ATTaz_0_CG10190 and ATTaz_0_CG10250 and ATTaz_0_CG10360 and ATTaz_0_CG10850 and ATTaz_0_CG11080 and ATTaz_0_1G42060 and ATTaz_0_1G59500 and ATTaz_0_1G70150 and ATTaz_0_2G13910 and ATTaz_0_2G29660 and ATTaz_0_2G29860 and ATTaz_0_3G30370 and ATTaz_0_4G14310 and ATTaz_0_5G64940 and AtCg00070 and AtCg00080 and AtCg00220 and AtCg00300 and AtCg00550 and AtCg00560 and AtCg00570 and AtCg00580 and AtCg00690 and AtCg00700) or (ATTaz_0_CG10050 and ATTaz_0_CG10250 and ATTaz_0_CG10360 and ATTaz_0_CG10990 and ATTaz_0_CG11080 and ATTaz_0_1G42060 and ATTaz_0_1G59500 and ATTaz_0_1G70150 and ATTaz_0_2G13910 and ATTaz_0_2G29660 and ATTaz_0_2G29860 and ATTaz_0_3G30370 and ATTaz_0_4G14310 and ATTaz_0_5G64940 and AtCg00070 and AtCg00080 and AtCg00220 and AtCg00300 and AtCg00550 and AtCg00560 and AtCg00570 and AtCg00580 and AtCg00690 and AtCg00700) or (ATTaz_0_CG10190 and ATTaz_0_CG10310 and ATTaz_0_CG10360 and ATTaz_0_CG10860 and ATTaz_0_CG10990 and ATTaz_0_1G42060 and ATTaz_0_1G59500 and ATTaz_0_1G70150 and ATTaz_0_2G13910 and ATTaz_0_2G29660 and ATTaz_0_2G29860 and ATTaz_0_3G30370 and ATTaz_0_4G14310 and ATTaz_0_5G64940 and AtCg00070 and AtCg00080 and AtCg00220 and AtCg00300 and AtCg00550 and AtCg00560 and AtCg00570 and AtCg00580 and AtCg00690 and AtCg00700) or (ATTaz_0_CG10190 and ATTaz_0_CG10310 and ATTaz_0_CG10360 and ATTaz_0_CG10850 and ATTaz_0_CG11000 and ATTaz_0_1G42060 and ATTaz_0_1G59500 and ATTaz_0_1G70150 and ATTaz_0_2G13910 and ATTaz_0_2G29660 and ATTaz_0_2G29860 and ATTaz_0_3G30370 and ATTaz_0_4G14310 and ATTaz_0_5G64940 and AtCg00070 and AtCg00080 and AtCg00220 and AtCg00300 and AtCg00550 and AtCg00560 and AtCg00570 and AtCg00580 and AtCg00690 and AtCg00700) or (ATTaz_0_CG10110 and ATTaz_0_CG10310 and ATTaz_0_CG10360 and ATTaz_0_CG10850 and ATTaz_0_CG11080 and ATTaz_0_1G42060 and ATTaz_0_1G59500 and ATTaz_0_1G70150 and ATTaz_0_2G13910 and ATTaz_0_2G29660 and ATTaz_0_2G29860 and ATTaz_0_3G30370 and ATTaz_0_4G14310 and ATTaz_0_5G64940 and AtCg00070 and AtCg00080 and AtCg00220 and AtCg00300 and AtCg00550 and AtCg00560 and AtCg00570 and AtCg00580 and AtCg00690 and AtCg00700) or (ATTaz_0_CG10110 and ATTaz_0_CG10250 and

Subsystem: Lightreactions